Valine, leucine and isoleucine degradation in Companilactobacillus versmoldensis DSM 14857 = KCTC 3814
Subsystem of Lactobacillus versmoldensis DSM 14857 = KCTC 3814 (Tjmoutinho/Lactobacillus), a genome-scale metabolic model of Companilactobacillus versmoldensis DSM 14857 = KCTC 3814. It holds 5 reactions and 3 genes.
The model file names no subsystems; reactions are grouped by the subsystem or pathway that their identifiers have in BiGG, VMH, KEGG or MetaCyc, so a group may be only a fragment of its pathway.

- NAD + 2-methyl-3-hydroxy-butyryl-CoA <-> NADH + H+ + 2-Methylacetoacetyl-CoA in the cytosol. (2S,3S)-3-hydroxy-2-methylbutanoyl-CoA:NAD+ oxidoreductase (EC 1.1.1.178, 1.1.1.35), encoded by 1423815_._3_._peg_._1047 or 1423815_._3_._peg_._1047.
- Acetyl-CoA + Propionyl-CoA <-> CoA + 2-Methylacetoacetyl-CoA in the cytosol. acetyl-CoA:propanoyl-CoA 2-C-acetyltransferase (EC 2.3.1.16, 2.3.1.9), encoded by 1423815_._3_._peg_._431.
- 2-Oxoglutarate + L-Isoleucine <-> L-Glutamate + 3MOP in the cytosol. L-Isoleucine:2-oxoglutarate aminotransferase (EC 2.6.1.42), encoded by 1423815_._3_._peg_._1979.
- 2-Oxoglutarate + L-Valine <-> L-Glutamate + 3-Methyl-2-oxobutanoate in the cytosol. L-Valine:2-oxoglutarate aminotransferase (EC 2.6.1.42, 2.6.1.6), encoded by 1423815_._3_._peg_._1979.
- 2-Oxoglutarate + L-Leucine <-> L-Glutamate + 4MOP in the cytosol. L-Leucine:2-oxoglutarate aminotransferase (EC 2.6.1.42, 2.6.1.6, 2.6.1.67), encoded by 1423815_._3_._peg_._1979.